Glutathione metabolism in Burkholderia ubonensis MSMB22
Subsystem of KBase model GCF_000959245.1, a genome-scale metabolic model of Burkholderia ubonensis MSMB22. It holds 6 reactions and 12 genes.
The model file names no subsystems; reactions are grouped by the subsystem or pathway that their identifiers have in BiGG, VMH, KEGG or MetaCyc, so a group may be only a fragment of its pathway.

reaction | equation | compartment | EC | gene rule | PMID
gamma-L-Glutamyl-L-cysteine:glycine ligase (ADP-forming) | ATP + Glycine + gamma-Glutamylcysteine → ADP + Phosphate + GSH + H+ | cytosol | 6.3.2.3 | BW23_RS25045 | -
Glutathione:hydrogen-peroxide oxidoreductase | H2O2 + 2 GSH → 2 H2O + Oxidized glutathione | cytosol | 1.11.1.9 | BW23_RS14110 | -
glutathione:NADP+ oxidoreductase | NADP + 2 GSH ⇌ NADPH + H+ + Oxidized glutathione | cytosol | 1.6.4.2, 1.8.1.7 | BW23_RS24335 | -
glutathione gamma-glutamylaminopeptidase | H2O + GSH ⇌ L-Glutamate + Cys-Gly | cytosol | 2.3.2.2, 3.4.19.13 | BW23_RS08435 and BW23_RS26030 and BW23_RS24955 | -
L-Glutamate:L-cysteine gamma-ligase (ADP-forming) | ATP + L-Glutamate + L-Cysteine → ADP + Phosphate + H+ + gamma-Glutamylcysteine | cytosol | 6.3.2.2 | BW23_RS23595 | -
L-cysteinylglycine dipeptidase | H2O + Cys-Gly ⇌ Glycine + L-Cysteine | cytosol | 3.4.11.1, 3.4.11.2, 3.4.11.23 | BW23_RS29800 or BW23_RS27015 or BW23_RS18545 or (BW23_RS08250 and BW23_RS01710) or (BW23_RS08250 and BW23_RS01710) | -